Lactobacillus paracasei subsp. paracasei CNCM I-4649 (Tjmoutinho/Lactobacillus): Pentose and glucuronate interconversions
Organism: Lacticaseibacillus paracasei subsp. paracasei
10 reactions and 13 genes.
The model file names no subsystems; reactions are grouped by the subsystem or pathway that their identifiers have in BiGG, VMH, KEGG or MetaCyc, so a group may be only a fragment of its pathway.

- L-ribulose-5-phosphate <=> D-Xylulose5-phosphate in the cytosol. L-ribulose-5-phosphate 4-epimerase (EC 5.1.3.4), encoded by 1256211_._3_._peg_._2576.
- ATP + D-Lyxulose <=> ADP + H+ + D-Xylulose5-phosphate in the cytosol. ATP:D-xylulose 5-phosphotransferase (EC 2.7.1.17), encoded by 1256211_._3_._peg_._1453.
- ATP + D-Ribulose <=> ADP + H+ + D-Ribulose5-phosphate in the cytosol. ATP:D-ribulose 5-phosphotransferase (EC 2.7.1.16, 2.7.1.47), encoded by 1256211_._3_._peg_._1900.
- Xylose <=> D-Lyxulose in the cytosol. D-xylose aldose-ketose-isomerase (EC 5.3.1.5), encoded by 1256211_._3_._peg_._1262.
- UTP + Glucose-1-phosphate <=> PPi + UDP-glucose in the cytosol. UTP:alpha-D-glucose-1-phosphate uridylyltransferase (EC 2.7.7.9), encoded by 1256211_._3_._peg_._2671.
- H2O + Digalacturonate <=> 2 D-Galacturonate in the cytosol. rxn05122 (EC 3.2.1.67), encoded by 1256211_._3_._peg_._2230.
- L-ribulose-5-phosphate <=> L-Xylulose 5-phosphate in the cytosol. L-ribulose-5-phosphate 3-epimerase (EC 5.-.-.-, 5.1.3.1, 5.1.3.22), encoded by 1256211_._3_._peg_._2581 or 1256211_._3_._peg_._2633 or 1256211_._3_._peg_._2634.
- NADP + L-Lyxitol <=> NADPH + H+ + L-Arabinose in the cytosol. L-Arabitol:NADP+ 1-oxidoreductase (EC 1.1.1.21), encoded by 1256211_._3_._peg_._1506.
- L-Arabinose <=> L-Ribulose in the cytosol. L-Arabinose aldose-ketose-isomerase (EC 5.3.1.4), encoded by 1256211_._3_._peg_._2193.
- L-Xylulose 1-phosphate <=> Glycerone-phosphate + Glycolaldehyde in the cytosol. L-xylulose 1-phosphate glycolaldehyde-lyase (glycerone-phosphate-forming) (EC 4.1.2.19), encoded by 1256211_._3_._peg_._1008 or 1256211_._3_._peg_._2687.

Genes: 1256211_._3_._peg_._1453, 1256211_._3_._peg_._2576, 1256211_._3_._peg_._1900, 1256211_._3_._peg_._2193, 1256211_._3_._peg_._1262, 1256211_._3_._peg_._2671, 1256211_._3_._peg_._2230, 1256211_._3_._peg_._2581, 1256211_._3_._peg_._2633, 1256211_._3_._peg_._2634, 1256211_._3_._peg_._1506, 1256211_._3_._peg_._1008, 1256211_._3_._peg_._2687